# Folate biosynthesis - Lacticaseibacillus paracasei N1115
KEGG pathway lpq00790
Organism: Lacticaseibacillus paracasei N1115 (Prokaryotes > Bacteria > Bacilli > Lacticaseibacillus)
Genes are placed on KEGG's reference pathway by orthology. The organism may not use every step.
Class: Metabolism > Metabolism of cofactors and vitamins

[Reactions]
Dihydropteroate => Dihydrofolate. ATP + Dihydropteroate + L-Glutamate <=> ADP + Orthophosphate + Dihydrofolate (R02237, EC 6.3.2.12, 6.3.2.17). Catalysed by dihydrofolate synthase / folylpolyglutamate synthase: AF91_07600.
Dihydrofolate <=> Tetrahydrofolate. Tetrahydrofolate + NAD+ <=> Dihydrofolate + NADH + H+ (R00936, EC 1.5.1.3). Catalysed by dihydrofolate reductase: AF91_06945.
Dihydrofolate <=> Tetrahydrofolate. Tetrahydrofolate + NADP+ <=> Dihydrofolate + NADPH + H+ (R00939, EC 1.5.1.3). Catalysed by dihydrofolate reductase: AF91_06945.
Dihydrofolate <=> Folate. Dihydrofolate + NAD+ <=> Folate + NADH + H+ (R02235, EC 1.5.1.3). Catalysed by dihydrofolate reductase: AF91_06945.
Folate => Tetrahydrofolate. Tetrahydrofolate + 2 NAD+ <=> Folate + 2 NADH + 2 H+ (R00937, EC 1.5.1.3). Catalysed by dihydrofolate reductase: AF91_06945.
Tetrahydrofolate <=> THF-L-glutamate. ATP + Tetrahydrofolate + L-Glutamate <=> ADP + Orthophosphate + THF-L-glutamate (R00942, EC 6.3.2.17). Catalysed by dihydrofolate synthase / folylpolyglutamate synthase: AF91_07600.
Folate => Tetrahydrofolate. Tetrahydrofolate + 2 NADP+ <=> Folate + 2 NADPH + 2 H+ (R00940, EC 1.5.1.3). Catalysed by dihydrofolate reductase: AF91_06945.
Dihydrofolate <=> Folate. Dihydrofolate + NADP+ <=> Folate + NADPH + H+ (R02236, EC 1.5.1.3). Catalysed by dihydrofolate reductase: AF91_06945.
7,8-Dihydrobiopterin => Tetrahydrobiopterin. Tetrahydrobiopterin + NADP+ <=> 7,8-Dihydrobiopterin + NADPH + H+ (R11765, EC 1.5.1.3). Catalysed by dihydrofolate reductase: AF91_06945.
THF-polyglutamate <=> THF-polyglutamate. ATP + THF-polyglutamate(n) + L-Glutamate <=> ADP + Orthophosphate + THF-polyglutamate(n+1) (R04241, EC 6.3.2.17). Catalysed by dihydrofolate synthase / folylpolyglutamate synthase: AF91_07600.
